Cardiolipin Biosynthesis CL(18:0/18:1(11Z)/18:2(9Z,12Z)/18:0) (SMP0093600, PW094621)

Organism: Rattus norvegicus
Category: Metabolic

Description
Cardiolipin (CL) is an important component of the inner mitochondrial membrane where it constitutes about 20% of the total lipid composition. It is essential for the optimal function of numerous enzymes that are involved in mitochondrial energy metabolism (Wikipedia). Cardiolipin biosynthesis occurs mainly in the mitochondria, but there also exists an alternative synthesis route for CDP-diacylglycerol that takes place in the endoplasmic reticulum. This second route may supplement this pathway. All membrane-localized enzymes are coloured dark green in the image. First, dihydroxyacetone phosphate (or glycerone phosphate) from glycolysis is used by the cytosolic enzyme glycerol-3-phosphate dehydrogenase [NAD(+)] to synthesize sn-glycerol 3-phosphate. Second, the mitochondrial outer membrane enzyme glycerol-3-phosphate acyltransferase esterifies an acyl-group to the sn-1 position of sn-glycerol 3-phosphate to form 1-acyl-sn-glycerol 3-phosphate (lysophosphatidic acid or LPA). Third, the enzyme 1-acyl-sn-glycerol-3-phosphate acyltransferase converts LPA into phosphatidic acid (PA or 1,2-diacyl-sn-glycerol 3-phosphate) by esterifying an acyl-group to the sn-2 position of the glycerol backbone. PA is then transferred to the inner mitochondrial membrane to continue cardiolipin synthesis. Fourth, magnesium-dependent phosphatidate cytidylyltransferase catalyzes the conversion of PA into CDP-diacylglycerol. Fifth, CDP-diacylglycerol--glycerol-3-phosphate 3-phosphatidyltransferase synthesizes phosphatidylglycerophosphate (PGP). Sixth, phosphatidylglycerophosphatase and protein-tyrosine phosphatase dephosphorylates PGP to form phosphatidylglycerol (PG). Last, cardiolipin synthase catalyzes the synthesis of cardiolipin by transferring a phosphatidyl group from a second CDP-diacylglycerol to PG. It requires a divalent metal cation cofactor.

Reactions and transport
1. NADH + Dihydroxyacetone phosphate + Hydrogen Ion => NAD + Glycerol 3-phosphate; catalysed by Glycerol-3-phosphate dehydrogenase [NAD(+)], cytoplasmic (Gpd1l)
2. Stearoyl-CoA + Glycerol 3-phosphate => Coenzyme A + LPA(18:0/0:0); catalysed by Glycerol-3-phosphate acyltransferase 2, mitochondrial (Gpat2)
3. LPA(18:0/0:0) + cis-Vaccenoyl-CoA => Coenzyme A + PA(18:0/18:1(11Z)); catalysed by 1-acylglycerol-3-phosphate O-acyltransferase 1
4. Transport: PA(18:0/18:1(11Z)) [Mitochondrial Outer Membrane] => PA(18:0/18:1(11Z)) [Mitochondrial Inner Membrane]
5. Cytidine triphosphate + PA(18:0/18:1(11Z)) => CDP-DG(18:0/18:1(11Z)) + Pyrophosphate; catalysed by Phosphatidate cytidylyltransferase (Cds2); EC 2.7.7.41
6. CDP-DG(18:0/18:1(11Z)) + Glycerol 3-phosphate => Cytidine monophosphate + PGP(18:0/18:1(11Z)); catalysed by CDP-diacylglycerol--glycerol-3-phosphate 3-phosphatidyltransferase (Pgs1); EC 2.7.8.5
7. Water + PGP(18:0/18:1(11Z)) => PG(18:0/18:1(11Z)) + Phosphate; catalysed by Phosphatidylglycerophosphatase and protein-tyrosine phosphatase 1 (Ptpmt1)
8. PG(18:0/18:1(11Z)) + CDP-DG(18:2(9Z,12Z)/18:0) => Cytidine monophosphate + CL(18:0/18:1(11Z)/18:2(9Z,12Z)/18:0); catalysed by Cardiolipin synthase (CMP-forming) (Crls1)

Linked pathways
Glycolysis via Dihydroxyacetone phosphate

Proteins
Phosphatidate cytidylyltransferase (Cds2, G3V8W2); Phosphatidylglycerophosphatase and protein-tyrosine phosphatase 1 (Ptpmt1, G3V7B6); CDP-diacylglycerol--glycerol-3-phosphate 3-phosphatidyltransferase (Pgs1, D4A5W8); Cardiolipin synthase (CMP-forming) (Crls1, Q5U2V5); Glycerol-3-phosphate dehydrogenase [NAD(+)] (Gpd1l, D3ZAP9); Glycerol-3-phosphate acyltransferase 2, mitochondrial (Gpat2, D3ZI76); 1-acylglycerol-3-phosphate O-acyltransferase 1

Metabolites
CDP-DG(18:0/18:1(11Z)); CDP-DG(18:2(9Z,12Z)/18:0); CL(18:0/18:1(11Z)/18:2(9Z,12Z)/18:0); Coenzyme A; Cytidine monophosphate; Cytidine triphosphate; Dihydroxyacetone phosphate; Glycerol 3-phosphate; Hydrogen Ion; LPA(18:0/0:0); NAD; NADH; PA(18:0/18:1(11Z)); PG(18:0/18:1(11Z)); PGP(18:0/18:1(11Z)); Phosphate; Pyrophosphate; Stearoyl-CoA; Water; cis-Vaccenoyl-CoA